Neisseria gonorrhoeae FA 1090 (ModelSEED/ProjectNotebooks): Arginine and proline metabolism
Organism: Neisseria gonorrhoeae FA 1090
13 reactions and 11 genes.
The model file names no subsystems; reactions are grouped by the subsystem or pathway that their identifiers have in BiGG, VMH, KEGG or MetaCyc, so a group may be only a fragment of its pathway.

1. L-Proline:NADP+ 5-oxidoreductase, EC 1.5.1.2
   NADP + L-Proline <-> NADPH + H+ + 1-Pyrroline-5-carboxylate  (cytosol)
   Genes: peg_1696

2. L-Proline:NAD+ 5-oxidoreductase, EC 1.5.1.2
   NAD + L-Proline <-> H+ + 1-Pyrroline-5-carboxylate + NADH  (cytosol)
   Genes: peg_1696

3. N2-Acetyl-L-ornithine:2-oxoglutarate aminotransferase, EC 2.6.1.11
   2-Oxoglutarate + N-Acetylornithine <-> L-Glutamate + 2-Acetamido-5-oxopentanoate  (cytosol)
   Genes: peg_520

4. N2-Acetyl-L-ornithine:L-glutamate N-acetyltransferase, EC 2.3.1.35
   L-Glutamate + N-Acetylornithine <-> N-Acetyl-L-glutamate + Ornithine  (cytosol)
   Genes: peg_1053

5. Carbamoyl-phosphate:L-ornithine carbamoyltransferase, EC 2.1.3.3
   Ornithine + Carbamoylphosphate -> Phosphate + 2 H+ + Citrulline  (cytosol)
   Genes: peg_1091

6. ATP:N-acetyl-L-glutamate 5-phosphotransferase, EC 2.7.2.8
   N-Acetyl-L-glutamate + H+ + ATP <-> ADP + n-acetylglutamyl-phosphate  (cytosol)
   Genes: peg_176

7. N-Acetyl-L-glutamate-5-semialdehyde:NADP+ 5-oxidoreductase, EC 1.2.1.38
   NADPH + n-acetylglutamyl-phosphate -> Phosphate + 2-Acetamido-5-oxopentanoate + NADP  (cytosol)
   Genes: peg_908

8. ATP:L-glutamate 5-phosphotransferase, EC 2.7.2.11
   L-Glutamate + H+ + ATP <-> L-Glutamyl 5-phosphate + ADP  (cytosol)
   Genes: peg_2020

9. L-Glutamate-5-semialdehyde:NADP+ 5-oxidoreductase (phosphorylationg), EC 1.2.1.41
   NADPH + L-Glutamyl 5-phosphate -> Phosphate + L-Glutamate5-semialdehyde + NADP  (cytosol)
   Genes: peg_181

10. L-glutamate 5-semialdehyde dehydratase (spontaneous)
   L-Glutamate5-semialdehyde -> H+ + H2O + 1-Pyrroline-5-carboxylate  (cytosol)
   Genes: none (spontaneous)

11. Acetyl-CoA:L-glutamate N-acetyltransferase, EC 2.3.1.1
   L-Glutamate + Acetyl-CoA -> N-Acetyl-L-glutamate + H+ + CoA  (cytosol)
   Genes: peg_1053 or peg_639

12. L-Arginine carboxy-lyase, EC 4.1.1.19
   H+ + L-Arginine -> CO2 + Agmatine  (cytosol)
   Genes: peg_1461

13. Agmatine amidinohydrolase, EC 3.5.3.11
   H2O + Agmatine <-> Putrescine + Urea  (cytosol)
   Genes: peg_1460

Genes: peg_1696, peg_1053, peg_520, peg_2020, peg_1091, peg_639, peg_181, peg_176, peg_1460, peg_1461, peg_908